Purine metabolism (De novo) in an organism or community that the file does not name
Subsystem of SRR9205876.asm1 (Gibbons-Lab/2021_microbiome_course_data), a genome-scale metabolic model of an organism or community that the file does not name. It holds 3 reactions and 4 genes.
The model file names no subsystems; reactions are grouped by the subsystem or pathway that their identifiers have in BiGG, VMH, KEGG or MetaCyc, so a group may be only a fragment of its pathway.

1. Phosphoribosylamine---glycine ligase (PPRGL), EC 6.3.4.13
   ATP + Glycine + 5-Phospho-beta-D-ribosylamine ⇌ ADP + N1-(5-Phospho-D-ribosyl)glycinamide + H+ + Phosphate  (cytosol)
   Genes: k141_27_14

2. Phosphoribosylformylglycinamidine cyclo-ligase (PRFGCL), EC 6.3.3.1
   ATP + 2-(Formamido)-N1-(5-phospho-D-ribosyl)acetamidine → ADP + 5-amino-1-(5-phospho-D-ribosyl)imidazole + Phosphate + H+  (cytosol)
   Genes: k141_27_17

3. Phosphoribosylaminoimidazole carboxylase  ATP dependent (AIRC1)
   5-amino-1-(5-phospho-D-ribosyl)imidazole + ATP + CO2 + H2O → 5-amino-1-(5-phospho-D-ribosyl)imidazole-4-carboxylate + ADP + 2 H+ + Phosphate  (cytosol)
   Genes: k141_27_21 and k141_27_22

Genes: k141_27_21, k141_27_22, k141_27_14, k141_27_17